Ether lipid metabolism in Homo sapiens
Subsystem of ecModel_batch (SysBioChalmers/EnzymeConstrained_humanModels), a genome-scale metabolic model of Homo sapiens. It holds 46 reactions and 24 genes.

- 2 H+ + 2 NADPH + palmitoyl-CoA => pmet_HMR_0703 in the peroxisome. (arm), encoded by FAR2 or FAR1.
- pmet_HMR_0703 [peroxisome] + 1.292e-06 prot_Q96K12 [extracellular] => CoA [peroxisome] + hexadecanol [peroxisome] + 2 NADP+ [peroxisome]. (No1), encoded by FAR2.
- pmet_HMR_0703 [peroxisome] + 1.292e-06 prot_Q8WVX9 [extracellular] => CoA [peroxisome] + hexadecanol [peroxisome] + 2 NADP+ [peroxisome]. (No2), encoded by FAR1.
- 2-acyl-1-alkyl-sn-glycero-3-phosphate + H2O => pmet_HMR_7598 in the cytosol. (arm), encoded by PLPP1 or LPIN2 or PLPPR2 or LPIN3 or LPIN1 or PLPP5 or PLPP3.
- 7.8468e-07 prot_O14494 [extracellular] + pmet_HMR_7598 [cytosol] => 1-alkyl-2-acylglycerol [cytosol] + Pi [cytosol]. (No1), encoded by PLPP1.
- 1-alkyl-2-acylglycerol + CDP-choline => pmet_HMR_7600 in the cytosol. (arm), encoded by CHPT1 or CEPT1.
- 0.99562 prot_Q8WUD6 [extracellular] + pmet_HMR_7600 [cytosol] => 1-radyl-2-acyl-sn-glycero-3-phosphocholine [cytosol] + CMP [cytosol]. (No1), encoded by CHPT1.
- 1-radyl-2-acyl-sn-glycero-3-phosphocholine + H2O => pmet_HMR_7615 in the cytosol. (arm), encoded by PLA2G4C or PLA2G12A or PLA2G12B or JMJD7-PLA2G4B or PLA2G1B or PLAAT3 or PLA2G6 or PLA2G2A.
- 1.3275e-08 prot_Q9UP65 [extracellular] + pmet_HMR_7615 [cytosol] => 1-organyl-2-lyso-sn-glycero-3-phosphocholine [cytosol] + fatty acid-LD-TG2 pool [cytosol]. (No1), encoded by PLA2G4C.
- 1-organyl-2-lyso-sn-glycero-3-phosphocholine + acyl-CoA-LD-TG2 pool => pmet_HMR_7614 in the cytosol. (arm), encoded by LPCAT2 or LPCAT3 or LPCAT1 or LPCAT4.
- 0.00038389 prot_Q7L5N7 [extracellular] + pmet_HMR_7614 [cytosol] => 1-radyl-2-acyl-sn-glycero-3-phosphocholine [cytosol] + CoA [cytosol]. (No1), encoded by LPCAT2.
- 0.00038389 prot_Q6P1A2 [extracellular] + pmet_HMR_7614 [cytosol] => 1-radyl-2-acyl-sn-glycero-3-phosphocholine [cytosol] + CoA [cytosol]. (No2), encoded by LPCAT3.
- 0.00038389 prot_Q8NF37 [extracellular] + pmet_HMR_7614 [cytosol] => 1-radyl-2-acyl-sn-glycero-3-phosphocholine [cytosol] + CoA [cytosol]. (No3), encoded by LPCAT1.
- 0.00038389 prot_Q643R3 [extracellular] + pmet_HMR_7614 [cytosol] => 1-radyl-2-acyl-sn-glycero-3-phosphocholine [cytosol] + CoA [cytosol]. (No4), encoded by LPCAT4.
- 1.3275e-08 prot_Q9BZM1 [extracellular] + pmet_HMR_7615 [cytosol] => 1-organyl-2-lyso-sn-glycero-3-phosphocholine [cytosol] + fatty acid-LD-TG2 pool [cytosol]. (No2), encoded by PLA2G12A.
- 0.00025253 prot_Q9BX93 [extracellular] + pmet_HMR_7615 [cytosol] => 1-organyl-2-lyso-sn-glycero-3-phosphocholine [cytosol] + fatty acid-LD-TG2 pool [cytosol]. (No3), encoded by PLA2G12B.
- 1.3275e-08 prot_P04054 [extracellular] + pmet_HMR_7615 [cytosol] => 1-organyl-2-lyso-sn-glycero-3-phosphocholine [cytosol] + fatty acid-LD-TG2 pool [cytosol]. (No4), encoded by PLA2G1B.
- 0.00025253 prot_P53816 [extracellular] + pmet_HMR_7615 [cytosol] => 1-organyl-2-lyso-sn-glycero-3-phosphocholine [cytosol] + fatty acid-LD-TG2 pool [cytosol]. (No5), encoded by PLAAT3.
- 1.3275e-08 prot_O60733 [extracellular] + pmet_HMR_7615 [cytosol] => 1-organyl-2-lyso-sn-glycero-3-phosphocholine [cytosol] + fatty acid-LD-TG2 pool [cytosol]. (No6), encoded by PLA2G6.
- 1.3275e-08 prot_P14555 [extracellular] + pmet_HMR_7615 [cytosol] => 1-organyl-2-lyso-sn-glycero-3-phosphocholine [cytosol] + fatty acid-LD-TG2 pool [cytosol]. (No7), encoded by PLA2G2A.
- 0.0046975 prot_Q9Y6K0 [extracellular] + pmet_HMR_7600 [cytosol] => 1-radyl-2-acyl-sn-glycero-3-phosphocholine [cytosol] + CMP [cytosol]. (No2), encoded by CEPT1.
- 7.8468e-07 prot_Q92539 [extracellular] + pmet_HMR_7598 [cytosol] => 1-alkyl-2-acylglycerol [cytosol] + Pi [cytosol]. (No2), encoded by LPIN2.
- 7.8468e-07 prot_Q96GM1 [extracellular] + pmet_HMR_7598 [cytosol] => 1-alkyl-2-acylglycerol [cytosol] + Pi [cytosol]. (No3), encoded by PLPPR2.
- 7.8468e-07 prot_Q9BQK8 [extracellular] + pmet_HMR_7598 [cytosol] => 1-alkyl-2-acylglycerol [cytosol] + Pi [cytosol]. (No4), encoded by LPIN3.
- 7.8468e-07 prot_Q14693 [extracellular] + pmet_HMR_7598 [cytosol] => 1-alkyl-2-acylglycerol [cytosol] + Pi [cytosol]. (No5), encoded by LPIN1.
- 7.8468e-07 prot_Q8NEB5 [extracellular] + pmet_HMR_7598 [cytosol] => 1-alkyl-2-acylglycerol [cytosol] + Pi [cytosol]. (No6), encoded by PLPP5.
- 7.8468e-07 prot_O14495 [extracellular] + pmet_HMR_7598 [cytosol] => 1-alkyl-2-acylglycerol [cytosol] + Pi [cytosol]. (No7), encoded by PLPP3.
- 1-(1-alkenyl)-sn-glycero-3-phosphoethanolamine + acyl-CoA-LD-TG2 pool => pmet_HMR_7602 in the cytosol. (arm), encoded by LPCAT2 or LPCAT3 or LPCAT1 or LPCAT4.
- 0.00038389 prot_Q7L5N7 [extracellular] + pmet_HMR_7602 [cytosol] => CoA [cytosol] + O-1-alk-1-enyl-2-acyl-sn-glycero-3-phosphoethanolamine [cytosol]. (No1), encoded by LPCAT2.
- H2O + O-1-alk-1-enyl-2-acyl-sn-glycero-3-phosphoethanolamine => pmet_HMR_7603 in the cytosol. (arm), encoded by PLA2G4C or PLA2G12A or PLA2G12B or JMJD7-PLA2G4B or PLA2G1B or PLAAT3 or PLA2G6 or PLA2G2A.
- 1.3275e-08 prot_Q9UP65 [extracellular] + pmet_HMR_7603 [cytosol] => 1-(1-alkenyl)-sn-glycero-3-phosphoethanolamine [cytosol] + fatty acid-LD-TG2 pool [cytosol]. (No1), encoded by PLA2G4C.
- 1.3275e-08 prot_Q9BZM1 [extracellular] + pmet_HMR_7603 [cytosol] => 1-(1-alkenyl)-sn-glycero-3-phosphoethanolamine [cytosol] + fatty acid-LD-TG2 pool [cytosol]. (No2), encoded by PLA2G12A.
- 0.00025253 prot_Q9BX93 [extracellular] + pmet_HMR_7603 [cytosol] => 1-(1-alkenyl)-sn-glycero-3-phosphoethanolamine [cytosol] + fatty acid-LD-TG2 pool [cytosol]. (No3), encoded by PLA2G12B.
- 1.3275e-08 prot_P04054 [extracellular] + pmet_HMR_7603 [cytosol] => 1-(1-alkenyl)-sn-glycero-3-phosphoethanolamine [cytosol] + fatty acid-LD-TG2 pool [cytosol]. (No4), encoded by PLA2G1B.
- 0.00025253 prot_P53816 [extracellular] + pmet_HMR_7603 [cytosol] => 1-(1-alkenyl)-sn-glycero-3-phosphoethanolamine [cytosol] + fatty acid-LD-TG2 pool [cytosol]. (No5), encoded by PLAAT3.
- 1.3275e-08 prot_O60733 [extracellular] + pmet_HMR_7603 [cytosol] => 1-(1-alkenyl)-sn-glycero-3-phosphoethanolamine [cytosol] + fatty acid-LD-TG2 pool [cytosol]. (No6), encoded by PLA2G6.
- 1.3275e-08 prot_P14555 [extracellular] + pmet_HMR_7603 [cytosol] => 1-(1-alkenyl)-sn-glycero-3-phosphoethanolamine [cytosol] + fatty acid-LD-TG2 pool [cytosol]. (No7), encoded by PLA2G2A.
- CMP + O-1-alk-1-enyl-2-acyl-sn-glycero-3-phosphoethanolamine => pmet_HMR_7604_REV in the cytosol. (reversible) (arm), encoded by CEPT1 or SELENOI.
- 0.0046975 prot_Q9Y6K0 [extracellular] + pmet_HMR_7604_REV [cytosol] => 1-alkenyl-2-acylglycerol [cytosol] + CDP-ethanolamine [cytosol]. (reversible) (No1), encoded by CEPT1.
- 1-alkenyl-2-acylglycerol + CDP-ethanolamine => pmet_HMR_7604 in the cytosol. (arm), encoded by CEPT1 or SELENOI.
- 0.0046975 prot_Q9Y6K0 [extracellular] + pmet_HMR_7604 [cytosol] => CMP [cytosol] + O-1-alk-1-enyl-2-acyl-sn-glycero-3-phosphoethanolamine [cytosol]. (No1), encoded by CEPT1.
- 0.0046975 prot_Q9C0D9 [extracellular] + pmet_HMR_7604 [cytosol] => CMP [cytosol] + O-1-alk-1-enyl-2-acyl-sn-glycero-3-phosphoethanolamine [cytosol]. (No2), encoded by SELENOI.
- 0.0046975 prot_Q9C0D9 [extracellular] + pmet_HMR_7604_REV [cytosol] => 1-alkenyl-2-acylglycerol [cytosol] + CDP-ethanolamine [cytosol]. (reversible) (No2), encoded by SELENOI.
- 0.00038389 prot_Q6P1A2 [extracellular] + pmet_HMR_7602 [cytosol] => CoA [cytosol] + O-1-alk-1-enyl-2-acyl-sn-glycero-3-phosphoethanolamine [cytosol]. (No2), encoded by LPCAT3.
- 0.00038389 prot_Q8NF37 [extracellular] + pmet_HMR_7602 [cytosol] => CoA [cytosol] + O-1-alk-1-enyl-2-acyl-sn-glycero-3-phosphoethanolamine [cytosol]. (No3), encoded by LPCAT1.
- 0.00038389 prot_Q643R3 [extracellular] + pmet_HMR_7602 [cytosol] => CoA [cytosol] + O-1-alk-1-enyl-2-acyl-sn-glycero-3-phosphoethanolamine [cytosol]. (No4), encoded by LPCAT4.